Xenobiotics metabolism in Enterococcus faecalis TX0043
Subsystem of AGORA2 Enterococcus faecalis TX0043, a genome-scale metabolic model of Enterococcus faecalis TX0043, version 2.01. It holds 34 reactions and 31 genes.

reaction | equation | compartment | EC | gene rule | PMID
AIZLCS: 5-Amino-4-imidazole carboxylate synthase | 5-Aminoimidazole + CO2 <-> 4-Amino-5-imidazolecarboxylic acid + H+ | cytosol | - | WP_002355939.1 | -
APOR: alcophosphamide:NAD+ oxidoreductase | Aldophosphamide + H+ + NADH <-> Alcophosphamide + NAD+ | cytosol | - | WP_002381072.1 or WP_002381879.1 or HMPREF9503_RS14025 or HMPREF9503_RS10250 | -
CBZALDDH: 2-carboxybenzaldehyde dehydrogenase | H2O + NAD+ + o-Formylbenzoic acid <-> 2 H+ + NADH + Phthalate | cytosol | - | HMPREF9503_RS03635 or WP_002381968.1 | -
CHMSADC: 3-Carboxy-2-hydroxymuconate semialdehyde decarboxylase | 2-Hydroxymuconate semialdehyde + CO2 <-> 3-Carboxy-2-hydroxymuconate semialdehyde + H+ | cytosol | - | WP_002355939.1 | -
CHNZALDL: Cyanohydrin benzaldehyde-lyase | Cyanohydrin <-> hydrogen cyanide + Ketone | cytosol | - | WP_002331202.1 | -
CIAH: cyclic-imide amidohydrolase (decyclicizing) | H2O + 2,5-Pyrroledione <-> H+ + Maleamate | cytosol | - | HMPREF9503_RS12780 or WP_002381506.1 | -
CLPMC: Bis(4-chlorophenyl)methane carboxylase | Bis(4-chlorophenyl)methane + CO2 <-> Bis(4-chlorophenyl)acetate + H+ | cytosol | - | WP_002355939.1 | -
CLPOR: cis-3-Chloro-2-propene-1-ol:NAD+ oxidoreductase | cis-3-Chloro-2-propene-1-ol + NAD+ <-> cis-3-Chloroallyl aldehyde + H+ + NADH | cytosol | - | HMPREF9503_RS14025 or HMPREF9503_RS10250 or WP_002381879.1 or WP_002381072.1 | -
CMZNH: Cyromazine hydrolase | Cyclopropylmelamine + H2O + H+ <-> N-Cyclopropylammeline + Ammonium | cytosol | - | HMPREF9503_RS12375 | -
CPAMLNH: N-Cyclopropylammeline Hydrolase | N-Cyclopropylammeline + H2O + H+ <-> N-Cyclopropylammelide + Ammonium | cytosol | - | HMPREF9503_RS12375 | -
CPALDH: N-Cyclopropylammelide Hydrolase | N-Cyclopropylammelide + H2O + H+ <-> Cyanuric acid + Cyclopropylamine | cytosol | - | HMPREF9503_RS12375 | -
CSPRNAH: Cephalosporin-C acetylhdrolase | Cephalosporin C + H2O <-> Acetate + Deacetylcephalosporin C + H+ | cytosol | - | WP_002383919.1 | -
DCMTHCL: Dichloromethane chloride-lyase (chloride-hydrolysing) | Dichloromethane + H2O <-> 2 Hydrochloric Acid + formaldehyde | cytosol | - | HMPREF9503_RS13200 | -
FALDOR: formaldehyde:NAD+ oxidoreductase (mycothiol-formylating) | formaldehyde + Mycothiol + NAD+ <-> H+ + NADH + S-Formylmycothiol | cytosol | - | WP_002381968.1 or HMPREF9503_RS03635 | -
DOFCAH: 5-deoxy-5-fluorocytidine aminohydrolase | 5-Deoxy-5-fluorocytidine + H2O + H+ <-> 5-Deoxy-5-fluorouridine + Ammonium | cytosol | - | HMPREF9503_RS05815 | -
FASPH: N-Formimino-L-aspartate hydroxylase | N-Formimino-L-aspartate <-> H2O + Imidazolone acetate | cytosol | - | HMPREF9503_RS06080 or HMPREF9503_RS15955 or WP_002386203.1 | -
FASPIH: N-Formimino-L-aspartate iminohydrolase | H2O + N-Formimino-L-aspartate <-> N-Formyl-L-aspartate + Ammonium | cytosol | - | HMPREF9503_RS16015 | -
FDOUPT: ATP:5-fluorodeoxyuridine 5-phosphotransferase | 5-Fluorodeoxyuridine + ATP <-> 5-Fluorodeoxyuridine monophosphate + ADP | cytosol | - | WP_002386031.1 | -
FUMNPRT: 5-fluorouridine monophosphate:diphosphate phospho-alpha-D-ribosyl-transferase | 5-Fluorouracil + H+ + 5-Phospho-alpha-D-ribose 1-diphosphate <-> 5-Fluorouridine monophosphate + Diphosphate | cytosol | - | WP_002381825.1 or HMPREF9503_RS09555 or WP_002398736.1 | -
HCHAH: 2-Hydroxy-cyclohexan-1-one amidohydrolase | epsilon-Caprolactam + H2O <-> 6-Aminohexanoate | cytosol | - | HMPREF9503_RS15955 or WP_002386203.1 or HMPREF9503_RS06080 | -
HIPDC: 2-Hydroxyisophthalate Decarboxylase | H+ + 2-Hydroxy-1,3-benzenedicarboxylic acid <-> CO2 + Salicylic acid, o-Hydroxybenzoic acid | cytosol | - | WP_002355939.1 | -
HMR_7038: Trichloroethanol:NAD+ Oxidoreductase | Chloral Hydrate + H+ + NADH -> Trichloroethanol + H2O + NAD+ | cytosol | 1.1.1.1 | HMPREF9503_RS10250 or HMPREF9503_RS14025 or WP_002381879.1 or WP_002381072.1 | -
HMSALDOR: 4-Hydroxymethylsalicylaldehyde: NAD+ Oxidoreductase | 2-Hydroxy-4-hydroxymethyl-benzaldehyde + H2O + NAD+ <-> 4-Hydroxymethylsalicylate + 2 H+ + NADH | cytosol | - | WP_002381968.1 or HMPREF9503_RS03635 | -
HNALDOR: 1-Hydroxy-2-naphthaldehyde: NAD+ Oxidoreductase | 1-Hydroxy-2-naphthaldehyde + H2O + NAD+ <-> 1-Hydroxy-2-naphthoate + 2 H+ + NADH | cytosol | - | HMPREF9503_RS03635 or WP_002381968.1 | -
HPTHOOR: 4-hydroxy-5-phenyltetrahydro-1,3-oxazin-2-one:NAD+ oxidoreductase | 4-Hydroxy-5-phenyltetrahydro-1,3-oxazin-2-one + NAD+ <-> 5-Phenyl-1,3-oxazinane-2,4-dione + H+ + NADH | cytosol | - | HMPREF9503_RS14025 or HMPREF9503_RS10250 or WP_002381072.1 or WP_002381879.1 | -
MDOCPPT: ATP:5-methyldeoxycytidine-5-phosphate phosphotransferase | ATP + Deoxy-5-methylcytidylate <-> 5-Methyldeoxycytidine diphosphate + ADP | cytosol | - | WP_002356761.1 | -
MSALDOR: 3-Methylsalicylaldehyde: NAD+ Oxidoreductase | H2O + 2-Hydroxy-3-methylbenzaldehyde + NAD+ <-> 3-Methylsalicylate + 2 H+ + NADH | cytosol | - | HMPREF9503_RS03635 or WP_002381968.1 | -
NPTHALDOR: 1-Naphthaldehyde: NAD+ Oxidoreductase | 1-Naphthaldehyde + H2O + NAD+ <-> alpha-Naphthoic acid + 2 H+ + NADH | cytosol | - | HMPREF9503_RS03635 or WP_002381968.1 | -
NPTHLTOR: 2-Naphthaldehyde: NAD+ Oxidoreductase | 2-Naphthaldehyde + H2O + NAD+ <-> beta-Naphthoic acid + 2 H+ + NADH | cytosol | - | HMPREF9503_RS03635 or WP_002381968.1 | -
PPDMCOR: 2-phenyl-1,3-propanediol monocarbamate:NAD+ oxidoreductase | 2-Phenyl-1,3-propanediol monocarbamate + NAD+ <-> 3-Carbamoyl-2-phenylpropionaldehyde + H+ + NADH | cytosol | - | HMPREF9503_RS10250 or HMPREF9503_RS14025 or WP_002381879.1 or WP_002381072.1 | -
SMCNPT: ATP:streptomycin 6-phosphotransferase | ATP + Streptomycin <-> ADP + Streptomycin 6-phosphate | cytosol | - | HMPREF9503_RS06465 or WP_002355594.1 | -
TCLPOR: trans-3-Chloro-2-propene-1-ol:NAD+ oxidoreductase | NAD+ + trans-3-Chloro-2-propene-1-ol <-> H+ + NADH + trans-3-Chloroallyl aldehyde | cytosol | - | HMPREF9503_RS14025 or HMPREF9503_RS10250 or WP_002381879.1 or WP_002381072.1 | -
TIMNPOR: 6-thioinosine 5-monophosphate:NAD+ oxidoreductase | 6-Thioinosine 5-monophosphate + H2O + NAD+ <-> 6-Thioxanthine 5-monophosphate + H+ + NADH | cytosol | - | WP_002355966.1 | -
VMCNPT: ATP:viomycin O-phosphotransferase | ATP + Viomycin <-> ADP + H+ + O-Phosphoviomycin | cytosol | - | HMPREF9503_RS12200 or WP_002392579.1 or WP_002355572.1 or WP_002356498.1 or WP_002381482.1 | -

Genes: WP_002355939.1, WP_002381072.1, WP_002381879.1, HMPREF9503_RS14025, HMPREF9503_RS10250, HMPREF9503_RS03635, WP_002381968.1, WP_002331202.1, HMPREF9503_RS12780, WP_002381506.1, HMPREF9503_RS12375, WP_002383919.1, HMPREF9503_RS13200, HMPREF9503_RS05815, HMPREF9503_RS06080, HMPREF9503_RS15955, WP_002386203.1, HMPREF9503_RS16015, WP_002386031.1, WP_002381825.1, HMPREF9503_RS09555, WP_002398736.1, WP_002356761.1, HMPREF9503_RS06465, WP_002355594.1, WP_002355966.1, HMPREF9503_RS12200, WP_002392579.1, WP_002355572.1, WP_002356498.1, WP_002381482.1